One subsystem of AGORA2 Lachnoclostridium nov ERR2230065, a genome-scale metabolic model of Lachnoclostridium nov ERR2230065, version 2.01: 16 reactions and 24 genes.
Reactions are grouped by the subsystem they have in other AGORA2 strains.

1. 2-dehydro-3-deoxy-D-gluconate-6-phosphate, EC 4.1.2.14
   2-Dehydro-3-deoxy-D-gluconate 6-phosphate ⇌ Glyceraldehyde 3-phosphate + Pyruvate  (cytoplasm)
   Genes: (ERR2230065.contigs.RAST.CDS.625 or ERR2230065.contigs.RAST.CDS.1115 or ERR2230065.contigs.RAST.CDS.1689) and (ERR2230065.contigs.RAST.CDS.1689 or ERR2230065.contigs.RAST.CDS.625 or ERR2230065.contigs.RAST.CDS.1115)
   MetaNetX MNXR55318

2. 2-Deoxy-D-ribose-5-phosphate acetaldehyde-lyase, EC 4.1.2.4
   2-deoxy-D-ribose 5-phosphate(2-) ⇌ Acetaldehyde + Glyceraldehyde 3-phosphate  (cytoplasm)
   Genes: ERR2230065.contigs.RAST.CDS.1092
   MetaNetX MNXR50871

3. Transaldolase, EC 2.2.1.2
   Glyceraldehyde 3-phosphate + Sedoheptulose 7-phosphate ⇌ D-Erythrose 4-phosphate + D-Fructose 6-phosphate  (cytoplasm)
   Genes: ERR2230065.contigs.RAST.CDS.1130 or ERR2230065.contigs.RAST.CDS.1359
   KEGG R01827; MetaNetX MNXR104715

4. Sedoheptulose 1,7-bisphosphate D-glyceraldehyde-3-phosphate-lyase, EC 4.1.2.13
   Sedoheptulose 1,7-bisphosphate ⇌ Dihydroxyacetone phosphate + D-Erythrose 4-phosphate  (cytoplasm)
   Genes: ERR2230065.contigs.RAST.CDS.878
   MetaNetX MNXR2186

5. Transketolase, EC 2.2.1.1
   D-Erythrose 4-phosphate + D-xylulose 5-phosphate(2-) ⇌ D-Fructose 6-phosphate + Glyceraldehyde 3-phosphate  (cytoplasm)
   Genes: ERR2230065.contigs.RAST.CDS.1357 or ERR2230065.contigs.RAST.CDS.970 or ERR2230065.contigs.RAST.CDS.1358 or ERR2230065.contigs.RAST.CDS.971
   KEGG R01830; MetaNetX MNXR104869

6. Transketolase, EC 2.2.1.1
   alpha-D-Ribose 5-phosphate + D-xylulose 5-phosphate(2-) ⇌ Glyceraldehyde 3-phosphate + Sedoheptulose 7-phosphate  (cytoplasm)
   Genes: ERR2230065.contigs.RAST.CDS.1357 or ERR2230065.contigs.RAST.CDS.970 or ERR2230065.contigs.RAST.CDS.1358 or ERR2230065.contigs.RAST.CDS.971
   MetaNetX MNXR104868

7. ATPSedoheptulose 7-phosphate 1-phosphotransferase, EC 2.7.1.11
   ATP + Sedoheptulose 7-phosphate → ADP + proton + Sedoheptulose 1,7-bisphosphate  (cytoplasm)
   Genes: ERR2230065.contigs.RAST.CDS.2714 or ERR2230065.contigs.RAST.CDS.1364 or ERR2230065.contigs.RAST.CDS.2853 or ERR2230065.contigs.RAST.CDS.2635
   MetaNetX MNXR4174

8. Phosphopentomutase, EC 5.4.2.-, 5.4.2.2, 5.4.2.7
   alpha-D-Ribose 1-phosphate ⇌ alpha-D-Ribose 5-phosphate  (cytoplasm)
   Genes: ERR2230065.contigs.RAST.CDS.1089
   MetaNetX MNXR103115

9. Phosphoribosylpyrophosphate Synthetase, EC 2.7.6.1
   ATP + alpha-D-Ribose 5-phosphate ⇌ AMP + proton + 5-Phospho-alpha-D-ribose 1-diphosphate  (cytoplasm)
   Genes: ERR2230065.contigs.RAST.CDS.2144 or ERR2230065.contigs.RAST.CDS.2536
   MetaNetX MNXR103215

10. Ribose-5-Phosphate Isomerase, EC 5.3.1.6
   alpha-D-Ribose 5-phosphate ⇌ D-ribulose 5-phosphate(2-)  (cytoplasm)
   Genes: ERR2230065.contigs.RAST.CDS.2560
   MetaNetX MNXR104084

11. Ribulose 5-Phosphate 3-Epimerase, EC 5.1.3.1
   D-ribulose 5-phosphate(2-) ⇌ D-xylulose 5-phosphate(2-)  (cytoplasm)
   Genes: ERR2230065.contigs.RAST.CDS.179
   KEGG R01529; MetaNetX MNXR104083

12. D-Xylulose 5-phosphate D-glyceraldehyde-3-phosphate-lyase, EC 4.1.2.22
   hydrogenphosphate + D-xylulose 5-phosphate(2-) → Acetyl phosphate + Glyceraldehyde 3-phosphate + Water  (cytoplasm)
   Genes: ERR2230065.contigs.RAST.CDS.235
   MetaNetX MNXR79509

13. D-Ribulokinase, EC 2.7.1.47
   ATP + D-ribulose → ADP + proton + D-ribulose 5-phosphate(2-)  (cytoplasm)
   Genes: ERR2230065.contigs.RAST.CDS.1289

14. L-ribulokinase (L-ribulose), EC 2.7.1.16
   ATP + L-Ribulose → ADP + proton + L-Ribulose 5-phosphate  (cytoplasm)
   Genes: ERR2230065.contigs.RAST.CDS.1289
   MetaNetX MNXR5448

15. Xylulokinase, EC 2.7.1.17
   ATP + D-xylulose → ADP + proton + D-xylulose 5-phosphate(2-)  (cytoplasm)
   Genes: ERR2230065.contigs.RAST.CDS.2205 or ERR2230065.contigs.RAST.CDS.1607
   KEGG R01639; MetaNetX MNXR105255

16. 2-Deoxy-D-Ribose 1-Phosphate 1, 5-Phosphomutase Ec:5.4.2.7
   2-Deoxy-D-ribose 1-phosphate ⇌ 2-deoxy-D-ribose 5-phosphate(2-)  (cytoplasm)
   Genes: ERR2230065.contigs.RAST.CDS.1089
   MetaNetX MNXR4396

Subsystem: Pentose phosphate pathway